RNA degradation - Brevibacillus sp. WF146
KEGG pathway brew03018
Organism: Brevibacillus sp. WF146 (Prokaryotes > Bacteria > Bacilli > Brevibacillus)
The steps and any description are KEGG's general ones. This genome's genes are matched to them by orthology.
Only part of this genome's gene assignments is listed here.
Class: Genetic Information Processing > Folding, sorting and degradation

The correct processing, quality control and turnover of cellular RNA molecules are critical to many aspects in the expression of genetic information. In eukaryotes, two major pathways of mRNA decay exist and both pathways are initiated by poly(A) shortening of the mRNA. In the 5' to 3' pathway, this is followed by decapping which then permits the 5' to 3' exonucleolytic degradation of transcripts. In the 3' to 5' pathway, the exosome, a large multisubunit complex, plays a key role. The exosome exists in archaeal cells, too. In bacteria, endoribonuclease E, a key enzyme involved in RNA decay and processing, organizes a protein complex called degradosome. RNase E or R interacts with the phosphate-dependent exoribonuclease polynucleotide phosphorylase, DEAD-box helicases, and additional factors in the RNA-degrading complex.

Genes
rho (A6764_02585): transcription termination factor Rho [K03628]
groL (A6764_21170): chaperonin GroEL [K04077; EC 5.6.1.7]
